Benzoate degradation - Streptomyces sp. SirexAA-E
KEGG pathway ssx00362
Organism: Streptomyces sp. SirexAA-E (Prokaryotes > Bacteria > Actinomycetota > Streptomyces)
Projected from a reference pathway through KEGG orthologs, so not all of it need apply to this organism.
Only part of this genome's gene assignments is listed here.
Class: Metabolism > Xenobiotics biodegradation and metabolism

Reactions:
2-Oxo-2,3-dihydrofuran-5-acetate => 3-Oxoadipate. 2-Oxo-2,3-dihydrofuran-5-acetate + H2O <=> 3-Oxoadipate (R02991, EC 3.1.1.24). Catalysed by 3-oxoadipate enol-lactonase / 4-carboxymuconolactone decarboxylase: SACTE_5554.
Cyclohexane-1-carboxylate => trans-4-Hydroxycyclohexanecarboxylate. Cyclohexane-1-carboxylate + 2 Reduced ferredoxin + Oxygen + 2 H+ <=> trans-4-Hydroxycyclohexanecarboxylate + 2 Oxidized ferredoxin + H2O (R13327, EC 1.14.15.40). Catalysed by 3-phenylpropionate/trans-cinnamate dioxygenase ferredoxin reductase component: SACTE_1538, SACTE_1921.
2-Hydroxy-2,4-pentadienoate => 4-Hydroxy-2-oxopentanoate. 2-Hydroxy-2,4-pentadienoate + H2O <=> 4-Hydroxy-2-oxopentanoate (R02601, EC 4.2.1.80). Catalysed by 2-keto-4-pentenoate hydratase: SACTE_4116.
4-Hydroxy-2-oxopentanoate => Acetaldehyde + Pyruvate. Acetaldehyde + Pyruvate <=> 4-Hydroxy-2-oxopentanoate (R00750, EC 4.1.3.39). Catalysed by 4-hydroxy 2-oxovalerate aldolase: SACTE_4114.
Acetaldehyde <=> Acetyl-CoA. Acetaldehyde + CoA + NAD+ <=> Acetyl-CoA + NADH + H+ (R00228, EC 1.2.1.10). Catalysed by acetaldehyde dehydrogenase: SACTE_4115.
2-Hydroxymuconate semialdehyde => 2-Hydroxymuconate. 2-Hydroxymuconate semialdehyde + NAD+ + H2O <=> 2-Hydroxymuconate + NADH + H+ (R02762, EC 1.2.1.85). Catalysed by aminomuconate-semialdehyde/2-hydroxymuconate-6-semialdehyde dehydrogenase: SACTE_4117.
gamma-Oxalocrotonate => 2-Hydroxy-2,4-pentadienoate. gamma-Oxalocrotonate <=> 2-Hydroxy-2,4-pentadienoate + CO2 (R02602, EC 4.1.1.77). Catalysed by 2-oxo-3-hexenedioate decarboxylase: SACTE_4113.
3-Oxoadipyl-CoA => Succinyl-CoA + Acetyl-CoA. Succinyl-CoA + Acetyl-CoA <=> CoA + 3-Oxoadipyl-CoA (R00829, EC 2.3.1.16). Catalysed by acetyl-CoA acyltransferase: SACTE_5255.
2-Carboxy-2,5-dihydro-5-oxofuran-2-acetate <=> 2-Oxo-2,3-dihydrofuran-5-acetate. 2-Carboxy-2,5-dihydro-5-oxofuran-2-acetate <=> 2-Oxo-2,3-dihydrofuran-5-acetate + CO2 (R03470, EC 4.1.1.44). Catalysed by 4-carboxymuconolactone decarboxylase: SACTE_6053; 3-oxoadipate enol-lactonase / 4-carboxymuconolactone decarboxylase: SACTE_5554.
Parapyruvate => Pyruvate. Parapyruvate <=> 2 Pyruvate (R00008, EC 4.1.3.17). Catalysed by 4-hydroxy-4-methyl-2-oxoglutarate aldolase: SACTE_0141, SACTE_2416.
3-Hydroxypimeloyl-CoA => 3-Oxopimeloyl-CoA. 3-Hydroxypimeloyl-CoA + NAD+ <=> 3-Oxopimeloyl-CoA + NADH + H+ (R05305, EC 1.1.1.35). Catalysed by 3-hydroxyacyl-CoA dehydrogenase / enoyl-CoA hydratase / 3-hydroxybutyryl-CoA epimerase: SACTE_5896.
3-Oxopimeloyl-CoA => Glutaryl-CoA. 3-Oxopimeloyl-CoA + CoA <=> Glutaryl-CoA + Acetyl-CoA (R05586, EC 2.3.1.16). Catalysed by acetyl-CoA acyltransferase: SACTE_5255.
Glutaryl-CoA => Crotonoyl-CoA. Glutaryl-CoA + Electron-transferring flavoprotein <=> Crotonoyl-CoA + Reduced electron-transferring flavoprotein + CO2 (R02488, EC 1.3.8.6). Catalysed by glutaryl-CoA dehydrogenase: SACTE_1179.
Crotonoyl-CoA => (S)-3-Hydroxybutanoyl-CoA. (S)-3-Hydroxybutanoyl-CoA <=> Crotonoyl-CoA + H2O (R03026, EC 4.2.1.17). Catalysed by enoyl-CoA hydratase: SACTE_3822, SACTE_4652, SACTE_6447; 3-hydroxyacyl-CoA dehydrogenase / enoyl-CoA hydratase / 3-hydroxybutyryl-CoA epimerase: SACTE_5896.
(S)-3-Hydroxybutanoyl-CoA => Acetoacetyl-CoA. (S)-3-Hydroxybutanoyl-CoA + NADP+ <=> Acetoacetyl-CoA + NADPH + H+ (R01976, EC 1.1.1.157). Catalysed by 3-hydroxybutyryl-CoA dehydrogenase: SACTE_1003, SACTE_4577, SACTE_5353, SACTE_5664.
Acetoacetyl-CoA => Acetyl-CoA. 2 Acetyl-CoA <=> CoA + Acetoacetyl-CoA (R00238, EC 2.3.1.16, 2.3.1.9). Catalysed by acetyl-CoA C-acetyltransferase: SACTE_2544, SACTE_2706, SACTE_4591, SACTE_5357, SACTE_5895; acetyl-CoA acyltransferase: SACTE_5255.
3-Hydroxybenzoate => 2,5-Dihydroxybenzoate. 3-Hydroxybenzoate + Oxygen + NADH + H+ <=> 2,5-Dihydroxybenzoate + NAD+ + H2O (R02589, EC 1.14.13.24). Catalysed by 3-hydroxybenzoate 6-monooxygenase: SACTE_1745.
2-Pyrone-4,6-dicarboxylate => (1E)-4-Oxobut-1-ene-1,2,4-tricarboxylate. 2-Pyrone-4,6-dicarboxylate + H2O <=> (1E)-4-Oxobut-1-ene-1,2,4-tricarboxylate (R04277, EC 3.1.1.57). Catalysed by 2-pyrone-4,6-dicarboxylate lactonase: SACTE_0140.
(1E)-4-Oxobut-1-ene-1,2,4-tricarboxylate => 4-Carboxy-4-hydroxy-2-oxoadipate. 4-Carboxy-4-hydroxy-2-oxoadipate <=> (1E)-4-Oxobut-1-ene-1,2,4-tricarboxylate + H2O (R04478, EC 4.2.1.83). Catalysed by 4-oxalmesaconate hydratase: SACTE_0142.
4-Carboxy-4-hydroxy-2-oxoadipate <=> Oxaloacetate + Pyruvate (R00350, EC 4.1.3.17). Catalysed by 4-hydroxy-4-methyl-2-oxoglutarate aldolase: SACTE_0141, SACTE_2416.
(1E)-4-Oxobut-1-ene-1,2,4-tricarboxylate <=> (1E,3E)-4-Hydroxybuta-1,3-diene-1,2,4-tricarboxylate (R07839, EC 5.3.2.8). Catalysed by 4-oxalomesaconate tautomerase: SACTE_0143.
